# Biosynthesis of secondary metabolites - Trichomycterus rosablanca (part 3 of 3)
KEGG pathway trn01110
Organism: Trichomycterus rosablanca (Eukaryotes > Animals > Fishes > Siluriformes)
The steps and any description are KEGG's general ones. This genome's genes are matched to them by orthology.

[Further reactions]
  2-Oxoadipate <=> Glutaryl-CoA. 2-Oxoadipate + CoA + NAD+ <=> Glutaryl-CoA + CO2 + NADH + H+ (R01933, EC 1.2.1.-). Catalysed by dihydrolipoyl dehydrogenase: dldh; 2-oxoglutarate dehydrogenase E2 component (dihydrolipoamide succinyltransferase): dlst; 2-oxoadipate dehydrogenase E1 component: dhtkd1 (134311640).
  Glutaryl-CoA <=> Crotonoyl-CoA. Glutaryl-CoA + Electron-transferring flavoprotein <=> Crotonoyl-CoA + Reduced electron-transferring flavoprotein + CO2 (R02488, EC 1.3.8.6). Catalysed by glutaryl-CoA dehydrogenase: gcdhb (134336083).
  L-2-Aminoadipate 6-semialdehyde <=> N6-(L-1,3-Dicarboxypropyl)-L-lysine. N6-(L-1,3-Dicarboxypropyl)-L-lysine + NAD+ + H2O <=> L-Glutamate + L-2-Aminoadipate 6-semialdehyde + NADH + H+ (R02313, EC 1.5.1.9). Catalysed by alpha-aminoadipic semialdehyde synthase: aass (134310725).
  N6-(L-1,3-Dicarboxypropyl)-L-lysine <=> L-Lysine. N6-(L-1,3-Dicarboxypropyl)-L-lysine + NADP+ + H2O <=> L-Lysine + 2-Oxoglutarate + NADPH + H+ (R00716, EC 1.5.1.8). Catalysed by alpha-aminoadipic semialdehyde synthase: aass.
  L-2-Aminoadipate <=> L-2-Aminoadipate 6-semialdehyde. L-2-Aminoadipate 6-semialdehyde + NAD+ + H2O <=> L-2-Aminoadipate + NADH + H+ (R03102, EC 1.2.1.31). Catalysed by aldehyde dehydrogenase family 7 member A1: aldh7a1.
  L-2-Aminoadipate <=> L-2-Aminoadipate 6-semialdehyde. L-2-Aminoadipate 6-semialdehyde + NADP+ + H2O <=> L-2-Aminoadipate + NADPH + H+ (R03103, EC 1.2.1.31). Catalysed by aldehyde dehydrogenase family 7 member A1: aldh7a1.
  Cephalosporin C <=> (7R)-7-(5-Carboxy-5-oxopentanoyl)aminocephalosporinate. Cephalosporin C + H2O + Oxygen <=> (7R)-7-(5-Carboxy-5-oxopentanoyl)aminocephalosporinate + Ammonia + Hydrogen peroxide (R07400, EC 1.4.3.3). Catalysed by D-amino-acid oxidase: 134335098.
  S-Adenosyl-L-methionine <=> S-Adenosylmethioninamine. S-Adenosyl-L-methionine + H+ <=> S-Adenosylmethioninamine + CO2 (R00178, EC 4.1.1.50). Catalysed by S-adenosylmethionine decarboxylase: amd1 (134320436).
  L-Arginine <=> Urea + L-Ornithine. L-Arginine + H2O <=> L-Ornithine + Urea (R00551, EC 3.5.3.1). Catalysed by arginase: arg2 (134314897), arg1 (134321448).
  L-Arginine <=> L-Citrulline. 2 L-Arginine + 4 Oxygen + 3 NADPH + 3 H+ <=> 2 Nitric oxide + 2 L-Citrulline + 3 NADP+ + 4 H2O (R00557, EC 1.14.13.39). Catalysed by nitric-oxide synthase, brain: nos1 (134335673).
  Propanoyl-CoA <=> (S)-Methylmalonyl-CoA. ATP + Propanoyl-CoA + HCO3- <=> ADP + Orthophosphate + (S)-Methylmalonyl-CoA (R01859, EC 6.4.1.3). Catalysed by propionyl-CoA carboxylase alpha subunit: pcca (134329318); propionyl-CoA carboxylase beta subunit: pccb (134334651).
  Isocitrate <=> 2-Oxoglutarate. Isocitrate + NAD+ <=> 2-Oxoglutarate + CO2 + NADH + H+ (R00709, EC 1.1.1.41). Catalysed by isocitrate dehydrogenase (NAD+): idh3a (134320642), idh3b (134330804), 134333336, idh3g (134333903).
  Isocitrate <=> Oxalosuccinate. Isocitrate + NADP+ <=> Oxalosuccinate + NADPH + H+ (R01899, EC 1.1.1.42). Catalysed by isocitrate dehydrogenase: idh2 (134323689), idh1 (134324452).
  Oxalosuccinate <=> 2-Oxoglutarate. Oxalosuccinate <=> 2-Oxoglutarate + CO2 (R00268, EC 1.1.1.42). Catalysed by isocitrate dehydrogenase: idh2, idh1.
  (S)-Malate <=> Fumarate. (S)-Malate <=> Fumarate + H2O (R01082, EC 4.2.1.2). Catalysed by fumarate hydratase, class II: fh (134321726).
  D-Glucose 1-phosphate <=> alpha-D-Glucose 6-phosphate (R00959, EC 5.4.2.2). Catalysed by phosphoglucomutase: 134312104, pgm1 (134317243); phosphoglucomutase / phosphopentomutase: pgm2 (134326104).
  alpha-D-Glucose 6-phosphate <=> beta-D-Glucose 6-phosphate (R02739, EC 5.3.1.9). Catalysed by glucose-6-phosphate isomerase: gpia (134310034), gpib (134323373).
  beta-D-Glucose 6-phosphate <=> D-Glucono-1,5-lactone 6-phosphate. beta-D-Glucose 6-phosphate + NADP+ <=> D-Glucono-1,5-lactone 6-phosphate + NADPH + H+ (R02736, EC 1.1.1.363, 1.1.1.49). Catalysed by glucose-6-phosphate 1-dehydrogenase: 134333088, g6pd (134333089); hexose-6-phosphate dehydrogenase: h6pd (134316906).
  D-Glucono-1,5-lactone 6-phosphate <=> 6-Phospho-D-gluconate. D-Glucono-1,5-lactone 6-phosphate + H2O <=> 6-Phospho-D-gluconate (R02035, EC 3.1.1.31). Catalysed by 6-phosphogluconolactonase: pgls (134309197); hexose-6-phosphate dehydrogenase: h6pd.
  6-Phospho-D-gluconate <=> D-Ribulose 5-phosphate. 6-Phospho-D-gluconate + NADP+ <=> D-Ribulose 5-phosphate + CO2 + NADPH + H+ (R01528, EC 1.1.1.44). Catalysed by 6-phosphogluconate dehydrogenase: pgd (134333298).
  6-Phospho-D-gluconate <=> D-Ribulose 5-phosphate. 6-Phospho-D-gluconate + NAD+ <=> D-Ribulose 5-phosphate + CO2 + NADH + H+ (R10221, EC 1.1.1.343). Catalysed by 6-phosphogluconate dehydrogenase: pgd.
  beta-D-Glucose 6-phosphate <=> D-Glucono-1,5-lactone 6-phosphate. beta-D-Glucose 6-phosphate + NAD+ <=> D-Glucono-1,5-lactone 6-phosphate + NADH + H+ (R10907, EC 1.1.1.363). Catalysed by glucose-6-phosphate 1-dehydrogenase: 134333088, g6pd.
  alpha-D-Glucose 6-phosphate <=> beta-D-Fructose 6-phosphate (R02740, EC 5.3.1.9). Catalysed by glucose-6-phosphate isomerase: gpia, gpib.
  alpha-D-Glucose 6-phosphate <=> D-Fructose 6-phosphate (R13199, EC 5.3.1.9). Catalysed by glucose-6-phosphate isomerase: gpia, gpib.
  D-Glucose 1-phosphate <=> D-Glucose 6-phosphate (R08639, EC 5.4.2.2). Catalysed by phosphoglucomutase: 134312104, pgm1.
  D-Glucose 6-phosphate <=> D-Glucose. ATP + D-Glucose <=> ADP + D-Glucose 6-phosphate (R00299, EC 2.7.1.1, 2.7.1.2). Catalysed by hexokinase: 134307771, hkdc1 (134315254), hk2 (134335670); glucokinase: gck (134318454).
  D-Glucono-1,5-lactone <=> D-Gluconic acid. D-Glucono-1,5-lactone + H2O <=> D-Gluconic acid (R01519, EC 3.1.1.17). Catalysed by gluconolactonase: rgn (134317078).
  D-Glucose 6-phosphate <=> D-Glucose. D-Glucose 6-phosphate + H2O <=> D-Glucose + Orthophosphate (R00303, EC 3.1.3.9). Catalysed by glucose-6-phosphatase: g6pc1a.2 (134321107), g6pc1a.1 (134321109), g6pc3 (134321771).
  D-Glucose 6-phosphate <=> D-Fructose 6-phosphate (R00771, EC 5.3.1.9). Catalysed by glucose-6-phosphate isomerase: gpia, gpib.
  D-Glucose 6-phosphate <=> 1D-myo-Inositol 3-phosphate (R07324, EC 5.5.1.4). Catalysed by myo-inositol-1-phosphate synthase: 134302422.
  1D-myo-Inositol 3-phosphate <=> myo-Inositol. 1D-myo-Inositol 3-phosphate + H2O <=> myo-Inositol + Orthophosphate (R01187, EC 3.1.3.25). Catalysed by myo-inositol-1(or 4)-monophosphatase: 134300918, impa1 (134302629), impa2 (134309835).
  Starch <=> D-Glucose 1-phosphate. Starch + Orthophosphate <=> Amylose + D-Glucose 1-phosphate (R02111, EC 2.4.1.1). Catalysed by glycogen phosphorylase: pygmb (134312399), pygl (134314849), pygb (134324926), pygma (134330931); glycogen debranching enzyme: 134310906, agla (134334182).
  Starch <=> Maltose + Dextrin. Starch <=> Dextrin + Maltose (R02112, EC 3.2.1.1). Catalysed by alpha-amylase: amy2a (134302922).
  Maltodextrin <=> Maltose. Maltodextrin + H2O <=> Maltose (R11262, EC 3.2.1.1). Catalysed by alpha-amylase: amy2a.
  alpha,alpha-Trehalose <=> D-Glucose. alpha,alpha-Trehalose + H2O <=> 2 D-Glucose (R00010, EC 3.2.1.28). Catalysed by alpha,alpha-trehalase: treh (134323105).
  Succinate <=> Succinyl-CoA. GTP + Succinate + CoA <=> GDP + Orthophosphate + Succinyl-CoA (R00432, EC 6.2.1.4). Catalysed by succinyl-CoA synthetase alpha subunit: suclg1 (134326338); succinyl-CoA synthetase beta subunit: suclg2 (134301620), sucla2 (134317065).
  Succinate <=> Succinyl-CoA. ITP + Succinate + CoA <=> IDP + Orthophosphate + Succinyl-CoA (R00727, EC 6.2.1.4). Catalysed by succinyl-CoA synthetase alpha subunit: suclg1; succinyl-CoA synthetase beta subunit: suclg2, sucla2.
  Succinate <=> Fumarate. Quinone + Succinate <=> Hydroquinone + Fumarate (R02164, EC 1.3.5.1). Catalysed by succinate dehydrogenase (ubiquinone) flavoprotein subunit: sdha (134330376); succinate dehydrogenase (ubiquinone) iron-sulfur subunit: sdhb (134301656); succinate dehydrogenase (ubiquinone) cytochrome b560 subunit: 134310033; succinate dehydrogenase (ubiquinone) membrane anchor subunit: sdhdb (134334676).
  L-Threonine <=> Glycine. L-Threonine <=> Glycine + Acetaldehyde (R00751, EC 4.1.2.48). Catalysed by threonine aldolase: 134321879.
  L-Threonine <=> 2-Oxobutanoate. L-Threonine <=> 2-Oxobutanoate + Ammonia (R00996, EC 4.3.1.19). Catalysed by threonine dehydratase: 134314713; L-serine/L-threonine ammonia-lyase: sdsl, 134335119.
  Fe-coproporphyrin III <=> Coproporphyrin III. Fe-coproporphyrin III + 2 H+ <=> Coproporphyrin III + Fe2+ (R11329, EC 4.99.1.9). Catalysed by protoporphyrin/coproporphyrin ferrochelatase: fech.
  Aminofructose 6-phosphate <=> Iminoerythrose 4-phosphate. Aminofructose 6-phosphate + D-Ribose 5-phosphate <=> Iminoerythrose 4-phosphate + Sedoheptulose 7-phosphate (R06590, EC 2.2.1.1). Catalysed by transketolase: 134318337, tktb.
  Cadaverine <=> 5-Aminopentanal. Cadaverine + H2O + Oxygen <=> 5-Aminopentanal + Ammonia + Hydrogen peroxide (R06740, EC 1.4.3.21). Catalysed by primary-amine oxidase: aoc2.
  AMP <=> ADP. ADP + H2O <=> AMP + Orthophosphate (R00122, EC 3.6.1.5). Catalysed by apyrase: entpd3, entpd8, entpd1.
  AMP <=> ADP. ATP + AMP <=> 2 ADP (R00127, EC 2.7.4.3). Catalysed by adenylate kinase: ak1 (134302993), ak5 (134311321), ak4 (134317247), ak7b (134324998), ak2 (134332611), ak8 (134335247), ak5l (134335430); adenylate kinase: ak6 (134335345); adenylate/nucleoside-diphosphate kinase: ak9.
  AMP <=> IMP. AMP + H2O <=> IMP + Ammonia (R00181, EC 3.5.4.6). Catalysed by AMP deaminase: ampd2b (134318177), ampd1 (134318283), ampd3b (134323271), ampd3a (134331166).
  IMP <=> 1-(5'-Phosphoribosyl)-5-formamido-4-imidazolecarboxamide. IMP + H2O <=> 1-(5'-Phosphoribosyl)-5-formamido-4-imidazolecarboxamide (R01127, EC 3.5.4.10). Catalysed by phosphoribosylaminoimidazolecarboxamide formyltransferase / IMP cyclohydrolase: atic (134329363).
  IMP <=> Xanthosine 5'-phosphate. IMP + NAD+ + H2O <=> Xanthosine 5'-phosphate + NADH + H+ (R01130, EC 1.1.1.205). Catalysed by IMP dehydrogenase: impdh1b (134313067), impdh2 (134318247), impdh1a (134323340).
  Xanthosine 5'-phosphate <=> Xanthine. Xanthosine 5'-phosphate + Diphosphate <=> Xanthine + 5-Phospho-alpha-D-ribose 1-diphosphate (R02142, EC 2.4.2.8). Catalysed by hypoxanthine phosphoribosyltransferase: hprt1 (134319343), hprt1l (134321128).
  Xanthosine 5'-phosphate <=> Xanthosine. Xanthosine 5'-phosphate + H2O <=> Xanthosine + Orthophosphate (R02719, EC 3.1.3.5). Catalysed by 5'-nucleotidase: 134309803, nt5c2a (134314835), 134320186, 134320912, 134321529, nt5c1ab (134325167), nt5c2b (134328287), nt5c2l1 (134332286), nt5c1aa (134332819); 5'-nucleotidase: nt5e (134320823).
  Xanthosine <=> Xanthine. Xanthosine + Orthophosphate <=> Xanthine + alpha-D-Ribose 1-phosphate (R02297, EC 2.4.2.1). Catalysed by purine-nucleoside phosphorylase: pnp4a (134301734), pnp5b (134302588), pnp4b (134309879), pnp5a (134312435), pnp6 (134322781).
  AMP <=> ADP. Nucleoside triphosphate + AMP <=> NDP + ADP (R00333, EC 2.7.4.10). Catalysed by nucleoside-triphosphate--adenylate kinase: ak3 (134332487).
  L-Asparagine <=> L-Aspartate. L-Asparagine + H2O <=> L-Aspartate + Ammonia (R00485, EC 3.5.1.1). Catalysed by L-asparaginase / beta-aspartyl-peptidase: asrgl1 (134314242), si:dkey-103j14.5 (134315248).
  Sulfate <=> Adenylyl sulfate. ATP + Sulfate <=> Diphosphate + Adenylyl sulfate (R00529, EC 2.7.7.4). Catalysed by 3'-phosphoadenosine 5'-phosphosulfate synthase: papss1 (134315207), papss2b (134321977).
  L-Asparagine <=> L-Aspartate. ATP + L-Aspartate + L-Glutamine + H2O <=> AMP + Diphosphate + L-Asparagine + L-Glutamate (R00578, EC 6.3.5.4). Catalysed by asparagine synthase (glutamine-hydrolysing): asns (134303886).
  N-Acetylornithine <=> L-Ornithine. N-Acetylornithine + H2O <=> Acetate + L-Ornithine (R00669, EC 3.5.1.14). Catalysed by aminoacylase: 134301785.
  (S)-Lactate <=> Pyruvate. (S)-Lactate + NAD+ <=> Pyruvate + NADH + H+ (R00703, EC 1.1.1.27). Catalysed by L-lactate dehydrogenase: ldha (134309519), ldhba (134314901), ldhbb (134320397).
  Ethanol <=> Acetaldehyde. Ethanol + NADP+ <=> Acetaldehyde + NADPH + H+ (R00746, EC 1.1.1.2). Catalysed by alcohol dehydrogenase (NADP+): akr1a1b (134316677).
  Ethanol <=> Acetaldehyde. Ethanol + NAD+ <=> Acetaldehyde + NADH + H+ (R00754, EC 1.1.1.1). Catalysed by S-(hydroxymethyl)glutathione dehydrogenase / alcohol dehydrogenase: adh5 (134319373), 134319378.
  L-Leucine <=> 4-Methyl-2-oxopentanoate. L-Leucine + 2-Oxoglutarate <=> 4-Methyl-2-oxopentanoate + L-Glutamate (R01090, EC 2.6.1.42). Catalysed by branched-chain amino acid aminotransferase: bcat2, bcat1.
  Butanoyl-CoA <=> Crotonoyl-CoA. Butanoyl-CoA + FAD <=> FADH2 + Crotonoyl-CoA (R01175, EC 1.3.3.6, 1.3.8.1, 1.3.8.7). Catalysed by acyl-CoA oxidase: acox3, acox1; butyryl-CoA dehydrogenase: acads (134332653); acyl-CoA dehydrogenase: acadm (134334530); short-chain 2-methylacyl-CoA dehydrogenase: acadsb (134321696).
  alpha-D-Glucose <=> beta-D-Glucose (R01602, EC 5.1.3.3). Catalysed by aldose 1-epimerase: galm (134315144).
  beta-D-Glucose <=> beta-D-Glucose 6-phosphate. ATP + beta-D-Glucose <=> ADP + beta-D-Glucose 6-phosphate (R01600, EC 2.7.1.1, 2.7.1.2). Catalysed by hexokinase: 134307771, hkdc1, hk2; glucokinase: gck.
  beta-D-Glucose <=> beta-D-Glucose 6-phosphate. beta-D-Glucose + ADP <=> beta-D-Glucose 6-phosphate + AMP (R09086, EC 2.7.1.147). Catalysed by ADP-dependent glucokinase: adpgk (134321474), adpgk2 (134325232).
  alpha-D-Glucose <=> alpha-D-Glucose 6-phosphate. ATP + alpha-D-Glucose <=> ADP + alpha-D-Glucose 6-phosphate (R01786, EC 2.7.1.1, 2.7.1.2). Catalysed by hexokinase: 134307771, hkdc1, hk2; glucokinase: gck.
  (S)-3-Hydroxybutanoyl-CoA <=> Acetoacetyl-CoA. (S)-3-Hydroxybutanoyl-CoA + NAD+ <=> Acetoacetyl-CoA + NADH + H+ (R01975, EC 1.1.1.35). Catalysed by 3-hydroxyacyl-CoA dehydrogenase: hadh (134314640); enoyl-CoA hydratase / 3-hydroxyacyl-CoA dehydrogenase / 3,2-trans-enoyl-CoA isomerase: ehhadh (134324607).
  2-Hexaprenyl-3-methyl-5-hydroxy-6-methoxy-1,4-benzoquinone <=> Ubiquinone-6. 2-Hexaprenyl-3-methyl-5-hydroxy-6-methoxy-1,4-benzoquinone + S-Adenosyl-L-methionine <=> Ubiquinone-6 + S-Adenosyl-L-homocysteine (R02175, EC 2.1.1.64). Catalysed by polyprenyldihydroxybenzoate methyltransferase / 3-demethylubiquinol 3-O-methyltransferase: coq3.
  Bilirubin <=> Bilirubin beta-diglucuronide. 2 UDP-glucuronate + Bilirubin <=> 2 UDP + Bilirubin beta-diglucuronide (R02389, EC 2.4.1.17). Catalysed by glucuronosyltransferase: 134310897, ugt5e1 (134318598), 134324366.
  Bilirubin beta-diglucuronide <=> D-Urobilinogen. Bilirubin beta-diglucuronide + 2 H2O + 3 Reduced acceptor <=> D-Urobilinogen + 2 D-Glucuronate + 3 Acceptor (R04979, EC 3.2.1.31). Catalysed by beta-glucuronidase: gusb (134303384).
  Bilirubin <=> Biliverdin. Bilirubin + NAD+ <=> Biliverdin + NADH + H+ (R02391, EC 1.3.1.24). Catalysed by biliverdin reductase: blvra (134311299); biliverdin reductase / flavin reductase: blvrb (134322999).
  Bilirubin <=> Biliverdin. Bilirubin + NADP+ <=> Biliverdin + NADPH + H+ (R02393, EC 1.3.1.24). Catalysed by biliverdin reductase: blvra; biliverdin reductase / flavin reductase: blvrb.
  Prunasin <=> Mandelonitrile. Prunasin + H2O <=> Mandelonitrile + D-Glucose (R02558, EC 3.2.1.21). Catalysed by beta-glucosidase: gba3.
  Long-chain acyl-CoA <=> Long-chain fatty acid. Long-chain acyl-CoA + H2O <=> Long-chain fatty acid + CoA (R09450, EC 3.1.2.2). Catalysed by acyl-coenzyme A thioesterase 1/2/4: 134310595, 134310603; acyl-coenzyme A thioesterase 7: acot7 (134317800).
  Long-chain acyl-CoA <=> Long-chain alcohol. Long-chain acyl-CoA + 2 NADPH + 2 H+ <=> Long-chain alcohol + 2 NADP+ + CoA (R10104, EC 1.2.1.84). Catalysed by alcohol-forming fatty acyl-CoA reductase: si:dkey-97m3.1 (134316813), far1 (134319118).
  Prunasin <=> Amygdalin. Prunasin + D-Glucose <=> Amygdalin + H2O (R02985, EC 3.2.1.21). Catalysed by beta-glucosidase: gba3.
  (S)-3-Hydroxybutanoyl-CoA <=> Crotonoyl-CoA. (S)-3-Hydroxybutanoyl-CoA <=> Crotonoyl-CoA + H2O (R03026, EC 4.2.1.17). Catalysed by enoyl-CoA hydratase: echs1 (134314286); enoyl-CoA hydratase / 3-hydroxyacyl-CoA dehydrogenase / 3,2-trans-enoyl-CoA isomerase: ehhadh; enoyl-CoA hydratase / long-chain 3-hydroxyacyl-CoA dehydrogenase: hadhaa (134319837), hadhab (134325601).
  (S)-2-Methylbutanoyl-CoA <=> 2-Methylbut-2-enoyl-CoA. (S)-2-Methylbutanoyl-CoA + Acceptor <=> 2-Methylbut-2-enoyl-CoA + Reduced acceptor (R03172, EC 1.3.8.1, 1.3.8.5, 1.3.8.7). Catalysed by butyryl-CoA dehydrogenase: acads; acyl-CoA dehydrogenase: acadm; short-chain 2-methylacyl-CoA dehydrogenase: acadsb.
  Links (S)-2-Methylbutanoyl-CoA and CoA. (S)-2-Methylbutanoyl-CoA + Enzyme N6-(dihydrolipoyl)lysine <=> CoA + [Dihydrolipoyllysine-residue (2-methylpropanoyl)transferase] S-(2-methylbutanoyl)dihydrolipoyllysine (R03174, EC 2.3.1.168). Catalysed by 2-oxoisovalerate dehydrogenase E2 component (dihydrolipoyl transacylase): dbt (134331244).
  Lathosterol <=> 5alpha-Cholest-8-en-3beta-ol (R03353, EC 5.3.3.5). Catalysed by cholestenol Delta-isomerase: ebp.
  Calcidiol <=> Vitamin D3. Calcidiol + [Oxidized NADPH---hemoprotein reductase] + H2O <=> Vitamin D3 + [Reduced NADPH---hemoprotein reductase] + Oxygen (R03611, EC 1.14.14.24). Catalysed by vitamin D 25-hydroxylase: cyp2r1 (134331271).
  5-Phosphoribosylamine <=> 5'-Phosphoribosylglycinamide. ATP + 5-Phosphoribosylamine + Glycine <=> ADP + Orthophosphate + 5'-Phosphoribosylglycinamide (R04144, EC 6.3.4.13). Catalysed by phosphoribosylamine--glycine ligase / phosphoribosylglycinamide formyltransferase / phosphoribosylformylglycinamidine cyclo-ligase: gart (134328218).
  5'-Phosphoribosylglycinamide <=> 5'-Phosphoribosyl-N-formylglycinamide. 10-Formyltetrahydrofolate + 5'-Phosphoribosylglycinamide <=> Tetrahydrofolate + 5'-Phosphoribosyl-N-formylglycinamide (R04325, EC 2.1.2.2). Catalysed by phosphoribosylamine--glycine ligase / phosphoribosylglycinamide formyltransferase / phosphoribosylformylglycinamidine cyclo-ligase: gart.
  5'-Phosphoribosyl-N-formylglycinamide <=> 2-(Formamido)-N1-(5'-phosphoribosyl)acetamidine. ATP + 5'-Phosphoribosyl-N-formylglycinamide + L-Glutamine + H2O <=> ADP + Orthophosphate + 2-(Formamido)-N1-(5'-phosphoribosyl)acetamidine + L-Glutamate (R04463, EC 6.3.5.3). Catalysed by phosphoribosylformylglycinamidine synthase: pfas (134319999).
  2-(Formamido)-N1-(5'-phosphoribosyl)acetamidine <=> Aminoimidazole ribotide. ATP + 2-(Formamido)-N1-(5'-phosphoribosyl)acetamidine <=> ADP + Orthophosphate + Aminoimidazole ribotide (R04208, EC 6.3.3.1). Catalysed by phosphoribosylamine--glycine ligase / phosphoribosylglycinamide formyltransferase / phosphoribosylformylglycinamidine cyclo-ligase: gart.
  1-(5'-Phosphoribosyl)-5-amino-4-(N-succinocarboxamide)-imidazole <=> 1-(5'-Phosphoribosyl)-5-amino-4-imidazolecarboxamide. 1-(5'-Phosphoribosyl)-5-amino-4-(N-succinocarboxamide)-imidazole <=> Fumarate + 1-(5'-Phosphoribosyl)-5-amino-4-imidazolecarboxamide (R04559, EC 4.3.2.2). Catalysed by adenylosuccinate lyase: adsl (134335919).
  1-(5'-Phosphoribosyl)-5-amino-4-imidazolecarboxamide <=> 1-(5'-Phosphoribosyl)-5-formamido-4-imidazolecarboxamide. 10-Formyltetrahydrofolate + 1-(5'-Phosphoribosyl)-5-amino-4-imidazolecarboxamide <=> Tetrahydrofolate + 1-(5'-Phosphoribosyl)-5-formamido-4-imidazolecarboxamide (R04560, EC 2.1.2.3). Catalysed by phosphoribosylaminoimidazolecarboxamide formyltransferase / IMP cyclohydrolase: atic.
  (2S,3S)-3-Hydroxy-2-methylbutanoyl-CoA <=> 2-Methylacetoacetyl-CoA. (2S,3S)-3-Hydroxy-2-methylbutanoyl-CoA + NAD+ <=> 2-Methylacetoacetyl-CoA + NADH + H+ (R04203, EC 1.1.1.178, 1.1.1.35). Catalysed by 3-hydroxyacyl-CoA dehydrogenase: hadh; enoyl-CoA hydratase / 3-hydroxyacyl-CoA dehydrogenase / 3,2-trans-enoyl-CoA isomerase: ehhadh; 3-hydroxyacyl-CoA dehydrogenase / 3-hydroxy-2-methylbutyryl-CoA dehydrogenase: hsd17b10 (134333511).
  (2S,3S)-3-Hydroxy-2-methylbutanoyl-CoA <=> 2-Methylbut-2-enoyl-CoA. (2S,3S)-3-Hydroxy-2-methylbutanoyl-CoA <=> 2-Methylbut-2-enoyl-CoA + H2O (R04204, EC 4.2.1.17). Catalysed by enoyl-CoA hydratase: echs1; enoyl-CoA hydratase / 3-hydroxyacyl-CoA dehydrogenase / 3,2-trans-enoyl-CoA isomerase: ehhadh; enoyl-CoA hydratase / long-chain 3-hydroxyacyl-CoA dehydrogenase: hadhaa, hadhab.
  Lathosterol <=> 7-Dehydrocholesterol. Lathosterol + 2 Ferrocytochrome b5 + Oxygen + 2 H+ <=> 7-Dehydrocholesterol + 2 Ferricytochrome b5 + 2 H2O (R07215, EC 1.14.19.20). Catalysed by Delta7-sterol 5-desaturase: sc5d.
  1,7-Dimethylxanthine <=> 5-Acetylamino-6-formylamino-3-methyluracil (R07940, EC 2.3.1.5). Catalysed by arylamine N-acetyltransferase: 134304214.
  1,7-Dimethylxanthine <=> 1,7-Dimethyluric acid. 1,7-Dimethylxanthine + Oxygen + H2O <=> 1,7-Dimethyluric acid + Hydrogen peroxide (R07977, EC 1.17.3.2). Catalysed by xanthine dehydrogenase/oxidase: xdh (134325425).
  alpha-D-Glucose <=> alpha-D-Glucose 6-phosphate. alpha-D-Glucose + ADP <=> alpha-D-Glucose 6-phosphate + AMP (R09085, EC 2.7.1.147). Catalysed by ADP-dependent glucokinase: adpgk, adpgk2.
  Very-long-chain (3R)-3-hydroxyacyl-CoA <=> Very-long-chain 3-oxoacyl-CoA. Very-long-chain (3R)-3-hydroxyacyl-CoA + NADP+ <=> Very-long-chain 3-oxoacyl-CoA + NADPH + H+ (R10826, EC 1.1.1.330). Catalysed by 17beta-estradiol 17-dehydrogenase / very-long-chain 3-oxoacyl-CoA reductase: hsd20b2 (134303402), hsd17b12b (134304186), hsd17b12a (134319972).
  Very-long-chain (3R)-3-hydroxyacyl-CoA <=> Very-long-chain trans-2,3-dehydroacyl-CoA. Very-long-chain (3R)-3-hydroxyacyl-CoA <=> Very-long-chain trans-2,3-dehydroacyl-CoA + H2O (R10827, EC 4.2.1.134). Catalysed by very-long-chain (3R)-3-hydroxyacyl-CoA dehydratase: hacd1 (134311466), hacd4 (134312266), hacd3 (134323235), hacd2 (134323967).
  Very-long-chain trans-2,3-dehydroacyl-CoA <=> Very-long-chain acyl-CoA. Very-long-chain acyl-CoA + NADP+ <=> Very-long-chain trans-2,3-dehydroacyl-CoA + NADPH + H+ (R10828, EC 1.3.1.93). Catalysed by very-long-chain enoyl-CoA reductase: tecrl2b (134302266), tecra (134309205), tecrb (134329465).
  UDP-glucose <=> D-Glucose 1-phosphate. UDP-glucose + H2O <=> UMP + D-Glucose 1-phosphate (R00287, EC 3.6.1.9). Catalysed by ectonucleotide pyrophosphatase/phosphodiesterase family member 1/3: 134319289, enpp1 (134320547).
  UDP-glucose <=> D-Glucose 1-phosphate. UTP + D-Glucose 1-phosphate <=> Diphosphate + UDP-glucose (R00289, EC 2.7.7.9). Catalysed by UTP--glucose-1-phosphate uridylyltransferase: ugp2b (134325097), ugp2a (134328745).
  UDP-glucose <=> Amylose. UDP-glucose + Amylose <=> UDP + Amylose (R00292, EC 2.4.1.11). Catalysed by glycogen synthase: gys2 (134314919), gys1 (134335876); glycogenin: gyg1b (134309807), gyg2 (134328597), gyg1a (134334161).
  D-Fructose <=> D-Fructose 6-phosphate. ATP + D-Fructose <=> ADP + D-Fructose 6-phosphate (R00760, EC 2.7.1.1). Catalysed by hexokinase: 134307771, hkdc1, hk2.
  Sucrose <=> D-Fructose. Sucrose + H2O <=> D-Fructose + D-Glucose (R00801, EC 3.2.1.20). Catalysed by maltase-glucoamylase: si (134322994); lysosomal alpha-glucosidase: gaa2 (134328551), gaa (134336000); neutral alpha-glucosidase C: ganc (134325242).
  (S)-3-Methyl-2-oxopentanoic acid + Enzyme N6-(lipoyl)lysine <=> [Dihydrolipoyllysine-residue (2-methylpropanoyl)transferase] S-(2-methylbutanoyl)dihydrolipoyllysine + CO2 (R04225, EC 1.2.4.4). Catalysed by 2-oxoisovalerate dehydrogenase E1 component subunit alpha: bckdha (134323595); 2-oxoisovalerate dehydrogenase E1 component subunit beta: bckdhb (134310507).
  Episterol + 2 Ferrocytochrome b5 + Oxygen + 2 H+ <=> 5,7,24(28)-Ergostatrienol + 2 Ferricytochrome b5 + 2 H2O (R07505). Catalysed by Delta7-sterol 5-desaturase: sc5d.
  Enzyme N6-(dihydrolipoyl)lysine + NAD+ <=> Enzyme N6-(lipoyl)lysine + NADH + H+ (R07618, EC 1.8.1.4). Catalysed by dihydrolipoyl dehydrogenase: dldh.

[Other genes on the map]
  pdhx (134320299): dihydrolipoamide dehydrogenase-binding protein of pyruvate dehydrogenase complex [K13997]
  bpnt2 (134302798): Golgi-resident PAP phosphatase [K15759; EC 3.1.3.7]

[Modules complete in this genome]
  C10-C20 isoprenoid biosynthesis, non-plant eukaryotes (M00367)
  C5 isoprenoid biosynthesis, mevalonate pathway (M00095)
  Heme biosynthesis, animals and fungi, glycine => heme (M00868)
